One subsystem of Path2Models BMID000000142183, a genome-scale metabolic model of Vibrio parahaemolyticus BB22OP: 33 reactions and 41 genes.
The model assigns no subsystems; reactions are grouped by the KEGG pathway of their KEGG reaction, so a group may be only a fragment of its pathway. Arrows are two-way because the pipeline did not curate directions.

1. Ectoine hydro-lyase, EC 4.2.1.108
   H2O + ectoine zwitterion ⇌ N(4)-acetyl-L-2,4-diaminobutyric acid zwitterion  (intracellular)
   Genes: VPBB_1579

2. L-2,4-diaminobutyrate acetyltransferase, EC 2.3.1.178
   H(+) + CoA + N(4)-acetyl-L-2,4-diaminobutyric acid zwitterion ⇌ acetyl-CoA(4-) + L-2,4-diazaniumylbutyrate  (intracellular)
   Genes: VPBB_1581

3. L-2,4-diaminobutyrate:2-oxoglutarate 4-aminotransferase, EC 2.6.1.-, 2.6.1.76
   2-oxoglutarate + L-2,4-diazaniumylbutyrate ⇌ L-aspartate 4-semialdehyde + L-glutamate  (intracellular)
   Genes: VPBB_1580 or VPBB_1784

4. L-Aspartate-4-semialdehyde:NADP+ oxidoreductase (phosphorylating), EC 1.2.1.11
   H(+) + 4-phosphonato-L-aspartic acid(2-) + NADPH ⇌ L-aspartate 4-semialdehyde + NADP(+) + phosphate  (intracellular)
   Genes: VPBB_1959 or VPBB_2011

5. L-Homoserine:NAD+ oxidoreductase, EC 1.1.1.3
   H(+) + NADH(2-) + L-aspartate 4-semialdehyde ⇌ L-homoserine zwitterion + NAD(+)  (intracellular)
   Genes: VPBB_0472 or VPBB_2621

6. ATP:L-homoserine O-phosphotransferase, EC 2.7.1.39
   H(+) + O-phosphonato-L-homoserine(2-) + ADP ⇌ ATP + L-homoserine zwitterion  (intracellular)
   Genes: VPBB_0473

7. L-homoserine:NADP+ oxidoreductase, EC 1.1.1.3
   H(+) + L-aspartate 4-semialdehyde + NADPH ⇌ L-homoserine zwitterion + NADP(+)  (intracellular)
   Genes: VPBB_0472 or VPBB_2621

8. 3-Phospho-D-glycerate:NAD+ 2-oxidoreductase, EC 1.1.1.95
   H(+) + NADH(2-) + 3-phospho-hydroxypyruvate ⇌ 3-phospho-D-glycerate + NAD(+)  (intracellular)
   Genes: VPBB_1687 or VPBB_2413

9. 2-Phospho-D-glycerate 2,3-phosphomutase, EC 5.4.2.1, 5.4.2.4
   3-phospho-D-glycerate ⇌ 2-phospho-D-glycerate  (intracellular)
   Genes: VPBB_1232 or VPBB_1289 or VPBB_2679

10. ATP:(R)-glycerate 3-phosphotransferase, EC 2.7.1.31
   H(+) + 3-phospho-D-glycerate + ADP ⇌ D-glycerate + ATP  (intracellular)
   Genes: VPBB_A0108

11. L-threonine:NAD+ oxidoreductase, EC 1.1.1.103
   2 H(+) + NADH(2-) + L-2-amino-3-oxobutanoate ⇌ L-threonine zwitterion + NAD(+)  (intracellular)
   Genes: VPBB_A1377

12. dihydrolipoylprotein:NAD+ oxidoreductase, EC 1.8.1.4
   H(+) + NADH(2-) + lipoylprotein ⇌ dihydrolipoylprotein + NAD(+)  (intracellular)
   Genes: VPBB_2339

13. S-aminomethyldihydrolipoylprotein:(6S)-tetrahydrofolate aminomethyltransferase (ammonia-forming), EC 2.1.2.10
   NH4(+) + dihydrolipoylprotein + (6R)-5,10-methylenetetrahydrofolate ⇌ (6S)-5,6,7,8-tetrahydrofolate + S(8)-aminomethyldihydrolipoylprotein  (intracellular)
   Genes: VPBB_A0752 or VPBB_0686 or VPBB_A0750

14. glycine:lipoylprotein oxidoreductase (decarboxylating and acceptor-aminomethylating), EC 1.4.4.2
   CO(2) + S(8)-aminomethyldihydrolipoylprotein ⇌ glycine + lipoylprotein  (intracellular)
   Genes: VPBB_A0748

15. L-Serine:glyoxylate aminotransferase, EC 2.6.1.45
   L-serine + glyoxylate ⇌ glycine + 3-hydroxypyruvate  (intracellular)
   Genes: VPBB_2534 or VPBB_0686 or VPBB_A0750

16. L-Allothreonine acetaldehyde-lyase, EC 4.1.2.48, 4.1.2.49, 4.1.2.5
   glycine + acetaldehyde ⇌ L-allothreonine zwitterion  (intracellular)
   Genes: VPBB_A0920

17. 5,10-Methylenetetrahydrofolate:glycine hydroxymethyltransferase, EC 2.1.2.1
   (6R)-5,10-methylenetetrahydrofolate + H2O + glycine ⇌ L-serine + (6S)-5,6,7,8-tetrahydrofolate  (intracellular)
   Genes: VPBB_0686 or VPBB_A0750 or VPBB_A0752

18. L-Serine:pyruvate aminotransferase, EC 2.6.1.51
   pyruvate + L-serine ⇌ L-alanine zwitterion + 3-hydroxypyruvate  (intracellular)
   Genes: VPBB_2534

19. O-phospho-L-serine phosphohydrolase, EC 3.1.3.2, 3.1.3.26, 3.1.3.3, 3.1.3.8
   H2O + O-phospho-L-serine ⇌ L-serine + phosphate  (intracellular)
   Genes: VPBB_2257

20. L-serine ammonia-lyase, EC 4.2.1.13, 4.3.1.15, 4.3.1.17, 4.3.1.19
   NH4(+) + pyruvate ⇌ L-serine  (intracellular)
   Genes: VPBB_1731 or VPBB_A0234 or VPBB_2911

21. CDP-diacylglycerol:L-serine 3-phosphatidyltransferase, EC 2.7.8.8
   H(+) + CMP + 3-sn-phosphatidyl-L-serine ⇌ a CDP-diacylglycerol + L-serine  (intracellular)
   Genes: VPBB_2772

22. L-serine hydro-lyase [adding 1-C-(indol-3-yl)glycerol 3-phosphate; L-tryptophan and glyceraldehyde-3-phosphate-forming], EC 4.2.1.20
   H2O + D-glyceraldehyde 3-phosphate + L-tryptophan zwitterion ⇌ L-serine + (1S,2R)-1-C-(indol-3-yl)glycerol 3-phosphate(2-)  (intracellular)
   Genes: VPBB_1801 or VPBB_1802 or VPBB_A0534

23. L-threonine acetaldehyde-lyase (glycine-forming), EC 4.1.2.48, 4.1.2.5
   glycine + acetaldehyde ⇌ L-threonine zwitterion  (intracellular)
   Genes: VPBB_A0920

24. L-threonine ammonia-lyase (2-oxobutanoate-forming), EC 4.3.1.19
   NH4(+) + 2-oxobutanoate ⇌ L-threonine zwitterion  (intracellular)
   Genes: VPBB_2911

25. O-phospho-L-homoserine phosphate-lyase (adding water;L-threonine-forming), EC 4.2.3.1, 4.2.99.2
   O-phosphonato-L-homoserine(2-) + H2O ⇌ L-threonine zwitterion + phosphate  (intracellular)
   Genes: VPBB_0474

26. Acetyl-CoA:glycine C-acetyltransferase, EC 2.3.1.29, 2.3.1.37
   H(+) + CoA + L-2-amino-3-oxobutanoate ⇌ acetyl-CoA(4-) + glycine  (intracellular)
   Genes: VPBB_A1378

27. Glycine:2-oxoglutarate aminotransferase, EC 2.6.1.4, 2.6.1.44
   2-oxoglutarate + glycine ⇌ glyoxylate + L-glutamate  (intracellular)
   Genes: VPBB_2534

28. 3-Phosphoserine:2-oxoglutarate aminotransferase, EC 2.6.1.52
   2-oxoglutarate + O-phospho-L-serine ⇌ 3-phospho-hydroxypyruvate + L-glutamate  (intracellular)
   Genes: VPBB_1170

29. Glycine:ferricytochrome-c oxidoreductase (deaminating), EC 1.4.2.1
   H2O + 2 ferricytochrome c + glycine ⇌ 2 H(+) + NH4(+) + 2 ferrocytochrome c + glyoxylate  (intracellular)
   Genes: VPBB_2534

30. glycine:oxygen oxidoreductase (deaminating), EC 1.4.3.19, 1.4.3.3
   H2O + glycine + dioxygen ⇌ NH4(+) + hydrogen peroxide + glyoxylate  (intracellular)
   Genes: VPBB_2534

31. D-serine ammonia-lyase, EC 4.3.1.18
   NH4(+) + pyruvate ⇌ D-serine zwitterion  (intracellular)
   Genes: VPBB_1171

32. ATP:L-aspartate 4-phosphotransferase, EC 2.7.2.4
   ATP + L-aspartate(1-) ⇌ 4-phosphonato-L-aspartic acid(2-) + ADP  (intracellular)
   Genes: VPBB_0472 or VPBB_1578 or VPBB_2371 or VPBB_2536 or VPBB_2621

33. Trimethylaminoacetate:L-homosysteine S-methyltransferase, EC 2.1.1.5
   homocysteine zwitterion + betaine ⇌ N,N-dimethylglycine zwitterion + L-methionine zwitterion  (intracellular)
   Genes: VPBB_1813 or VPBB_1828 or VPBB_2537

Genes: VPBB_1232, VPBB_1289, VPBB_2679, VPBB_1579, VPBB_1581, VPBB_1580, VPBB_1784, VPBB_A0108, VPBB_2534, VPBB_0686, VPBB_A0750, VPBB_1687, VPBB_2413, VPBB_A0920, VPBB_0472, VPBB_1578, VPBB_2371, VPBB_2536, VPBB_2621, VPBB_1170, VPBB_2257, VPBB_A0752, VPBB_2911, VPBB_0474, VPBB_A1377, VPBB_A1378, VPBB_1959, VPBB_2011, VPBB_1731, VPBB_A0234, VPBB_0473, VPBB_A0748, VPBB_1171, VPBB_2339, VPBB_2772, VPBB_1801, VPBB_1802, VPBB_A0534, VPBB_1813, VPBB_1828, VPBB_2537

Subsystem: Glycine, serine and threonine metabolism